# Sulfur relay system - Streptomyces sp. Sge12
KEGG pathway stsg04122
Organism: Streptomyces sp. Sge12 (Prokaryotes > Bacteria > Actinomycetota > Streptomyces)
Derived from the reference map by orthology, which does not show that the pathway is active here.
Only part of this genome's gene assignments is listed here.
Class: Genetic Information Processing > Folding, sorting and degradation

Genes
- B6R96_12085: sulfurtransferase [K01011; EC 2.8.1.1, 2.8.1.2]
- B6R96_12570: molybdopterin biosynthesis protein MoeE [K03635; EC 2.8.1.12]
- B6R96_22220: peptidase [K21140; EC 3.13.1.6]
